A KEGG organism pathway
Organism: Mycolicibacterium senegalense (Prokaryotes > Bacteria > Actinomycetota > Mycolicibacterium) (part 5 of 8)
Projected from a reference pathway through KEGG orthologs, so not all of it need apply to this organism.

Reaction sequence 76 (genes listed for only part of it)
1. Sedoheptulose 7-phosphate <=> D-glycero-beta-D-manno-Heptose 7-phosphate (R05645, EC 5.3.1.28). Catalysed by D-sedoheptulose 7-phosphate isomerase: K3U95_20715.
2. D-glycero-beta-D-manno-Heptose 7-phosphate <=> D-glycero-beta-D-manno-Heptose 1,7-bisphosphate. ATP + D-glycero-beta-D-manno-Heptose 7-phosphate <=> ADP + D-glycero-beta-D-manno-Heptose 1,7-bisphosphate (R05646, EC 2.7.1.167). Catalysed by D-beta-D-heptose 7-phosphate kinase / D-beta-D-heptose 1-phosphate adenosyltransferase: K3U95_20710.
3. D-glycero-beta-D-manno-Heptose 1,7-bisphosphate <=> D-glycero-beta-D-manno-Heptose 1-phosphate. Reaction R05647. No gene is listed for this step.
4. D-glycero-beta-D-manno-Heptose 1-phosphate <=> ADP-D-glycero-beta-D-manno-heptose. ATP + D-glycero-beta-D-manno-Heptose 1-phosphate <=> Diphosphate + ADP-D-glycero-beta-D-manno-heptose (R05644, EC 2.7.7.70). Catalysed by D-beta-D-heptose 7-phosphate kinase / D-beta-D-heptose 1-phosphate adenosyltransferase: K3U95_20710.
5. ADP-D-glycero-beta-D-manno-heptose <=> ADP-L-glycero-beta-D-manno-heptose. Reaction R05176. No gene is listed for this step.

Reaction sequence 77 (genes listed for only part of it)
1. Tetrahydrofolate <=> 5,10-Methylenetetrahydrofolate. 5,10-Methylenetetrahydrofolate + Glycine + H2O <=> Tetrahydrofolate + L-Serine (R00945, EC 2.1.2.1). Catalysed by glycine hydroxymethyltransferase: K3U95_21925.
2. 5,10-Methylenetetrahydrofolate <=> 5,10-Methenyltetrahydrofolate. 5,10-Methylenetetrahydrofolate + NADP+ <=> 5,10-Methenyltetrahydrofolate + NADPH (R01220, EC 1.5.1.5). Catalysed by methylenetetrahydrofolate dehydrogenase (NADP+) / methenyltetrahydrofolate cyclohydrolase: K3U95_02075, K3U95_07770.
3. 5,10-Methenyltetrahydrofolate <=> 10-Formyltetrahydrofolate. 5,10-Methenyltetrahydrofolate + H2O <=> 10-Formyltetrahydrofolate + H+ (R01655, EC 3.5.4.9). Catalysed by methylenetetrahydrofolate dehydrogenase (NADP+) / methenyltetrahydrofolate cyclohydrolase: K3U95_02075, K3U95_07770.
4. 10-Formyltetrahydrofolate <=> Tetrahydrofolate. Reaction R00943. No gene is listed for this step.

Reaction sequence 78 (genes listed for only part of it)
1. Pyruvate <=> (R)-2-Methylmalate. Reaction R07399. No gene is listed for this step.
2. (R)-2-Methylmalate <=> 2-Methylmaleate. (R)-2-Methylmalate <=> 2-Methylmaleate + H2O (R03896, EC 4.2.1.35). Catalysed by 3-isopropylmalate/(R)-2-methylmalate dehydratase large subunit: K3U95_02355, leuC; 3-isopropylmalate/(R)-2-methylmalate dehydratase small subunit: K3U95_02350, leuD.
3. 2-Methylmaleate <=> D-erythro-3-Methylmalate. 2-Methylmaleate + H2O <=> D-erythro-3-Methylmalate (R03898, EC 4.2.1.35). Catalysed by 3-isopropylmalate/(R)-2-methylmalate dehydratase large subunit: K3U95_02355, leuC; 3-isopropylmalate/(R)-2-methylmalate dehydratase small subunit: K3U95_02350, leuD.
4. D-erythro-3-Methylmalate <=> 2-Oxobutanoate. 2-Oxobutanoate + CO2 + NADH + H+ <=> D-erythro-3-Methylmalate + NAD+ (R00994, EC 1.1.1.85). Catalysed by 3-isopropylmalate dehydrogenase: K3U95_12700, K3U95_18340.

Reaction sequence 79 (genes listed for only part of it)
1. D-Galactose <=> alpha-D-Galactose (R10619, EC 5.1.3.3). Catalysed by aldose 1-epimerase: K3U95_03480.
2. alpha-D-Galactose <=> alpha-D-Galactose 1-phosphate. ATP + alpha-D-Galactose <=> ADP + alpha-D-Galactose 1-phosphate (R01092, EC 2.7.1.6). Catalysed by galactokinase: K3U95_05485.
3. alpha-D-Galactose 1-phosphate + UDP-glucose <=> UDP-alpha-D-galactose + D-Glucose 1-phosphate. Reaction R00955. No gene is listed for this step.
4. UDP-alpha-D-galactose <=> UDP-glucose. Reaction R00291 (K3U95_04795, K3U95_26225), as in step 1 of reaction sequence 54.

Reaction sequence 80 (genes listed for only part of it)
1. GMP <=> Guanosine. GMP + H2O <=> Guanosine + Orthophosphate (R01227, EC 3.1.3.5). Catalysed by 5'-nucleotidase: K3U95_17980.
2. Guanosine <=> Guanine. Guanosine + Orthophosphate <=> Guanine + alpha-D-Ribose 1-phosphate (R02147, EC 2.4.2.1). Catalysed by purine-nucleoside phosphorylase: K3U95_08030; purine-nucleoside/S-methyl-5'-thioadenosine phosphorylase / adenosine deaminase: pgeF; purine/pyrimidine-nucleoside phosphorylase: K3U95_05245.
3. Guanine <=> Xanthine. Reaction R01676. No gene is listed for this step.
4. Xanthine <=> Urate. Reaction R02103 (K3U95_03300, K3U95_16190, K3U95_03305, K3U95_16200, K3U95_03310, K3U95_16195), as in step 7 of reaction sequence 21.

Reaction sequence 81 (genes listed for only part of it)
1. 5-(2-Hydroxyethyl)-4-methylthiazole <=> 4-Methyl-5-(2-phosphooxyethyl)thiazole. Reaction R04448. No gene is listed for this step.
2. New starting compound: 4-Amino-5-hydroxymethyl-2-methylpyrimidine <=> 4-Amino-2-methyl-5-(phosphooxymethyl)pyrimidine. ATP + 4-Amino-5-hydroxymethyl-2-methylpyrimidine <=> ADP + 4-Amino-2-methyl-5-(phosphooxymethyl)pyrimidine (R03471, EC 2.7.1.49). Catalysed by hydroxymethylpyrimidine/phosphomethylpyrimidine kinase: thiD.
3. 4-Amino-2-methyl-5-(phosphooxymethyl)pyrimidine <=> 4-Amino-5-hydroxymethyl-2-methylpyrimidine diphosphate. Reaction R04509 (thiD), as in step 7 of reaction sequence 67.
4. 4-Amino-5-hydroxymethyl-2-methylpyrimidine diphosphate + 4-Methyl-5-(2-phosphooxyethyl)thiazole <=> Thiamin monophosphate. 4-Amino-5-hydroxymethyl-2-methylpyrimidine diphosphate + 4-Methyl-5-(2-phosphooxyethyl)thiazole <=> Diphosphate + Thiamin monophosphate (R03223, EC 2.5.1.3). Catalysed by thiamine-phosphate pyrophosphorylase: thiE.

Reaction sequence 82 (genes listed for only part of it)
1. Putrescine <=> N-Acetylputrescine. Reaction R01156. No gene is listed for this step.
2. N-Acetylputrescine <=> N4-Acetylaminobutanal. N-Acetylputrescine + H2O + Oxygen <=> N4-Acetylaminobutanal + Ammonia + Hydrogen peroxide (R04025, EC 1.4.3.4). Catalysed by monoamine oxidase: K3U95_13005, K3U95_14325, K3U95_19890.
3. N4-Acetylaminobutanal <=> 4-Acetamidobutanoate. N4-Acetylaminobutanal + NAD+ + H2O <=> 4-Acetamidobutanoate + NADH + H+ (R05050, EC 1.2.1.3). Catalysed by aldehyde dehydrogenase (NAD+): K3U95_01350, K3U95_01425, K3U95_09405, K3U95_09455, K3U95_11000, K3U95_11480, K3U95_17805, K3U95_19065, K3U95_24715.
4. 4-Acetamidobutanoate <=> 4-Aminobutanoate. Reaction R01987. No gene is listed for this step.

Further reactions
Obtusifoliol <=> 4alpha-Methyl-5alpha-ergosta-8,14,24(28)-trien-3beta-ol. Obtusifoliol + 3 [Reduced NADPH---hemoprotein reductase] + 3 Oxygen <=> 4alpha-Methyl-5alpha-ergosta-8,14,24(28)-trien-3beta-ol + Formate + 3 [Oxidized NADPH---hemoprotein reductase] + 4 H2O (R05731, EC 1.14.14.154). Catalysed by sterol 14alpha-demethylase: K3U95_24735.
3-Hydroxypropionyl-CoA <=> Propenoyl-CoA. 3-Hydroxypropionyl-CoA <=> Propenoyl-CoA + H2O (R03045, EC 4.2.1.17). Catalysed by enoyl-CoA hydratase: K3U95_09795, K3U95_11945, K3U95_18560, K3U95_22080; 3-hydroxyacyl-CoA dehydrogenase / enoyl-CoA hydratase / 3-hydroxybutyryl-CoA epimerase: K3U95_24110.
Propenoyl-CoA <=> Propanoyl-CoA. Propanoyl-CoA + NADP+ <=> Propenoyl-CoA + NADPH + H+ (R00919, EC 1.3.1.-). Catalysed by acrylyl-CoA reductase (NADPH): K3U95_02205, K3U95_07420.
2-Methylfumaryl-CoA <=> 3-Methylfumaryl-CoA (R09283, EC 5.4.1.3). Catalysed by 2-methylfumaryl-CoA isomerase: K3U95_17970.
Lanosterol <=> 4,4-Dimethyl-5alpha-cholesta-8,14,24-trien-3beta-ol. Lanosterol + 3 [Reduced NADPH---hemoprotein reductase] + 3 Oxygen <=> 4,4-Dimethyl-5alpha-cholesta-8,14,24-trien-3beta-ol + Formate + 3 [Oxidized NADPH---hemoprotein reductase] + 4 H2O (R05640, EC 1.14.14.154). Catalysed by sterol 14alpha-demethylase: K3U95_24735.
Catechol <=> 2-Hydroxymuconate semialdehyde. Catechol + Oxygen <=> 2-Hydroxymuconate semialdehyde (R00816, EC 1.13.11.2). Catalysed by catechol 2,3-dioxygenase: K3U95_07500.
4-Methylcatechol <=> 2-Hydroxy-5-methyl-cis,cis-muconic semialdehyde. 4-Methylcatechol + Oxygen <=> 2-Hydroxy-5-methyl-cis,cis-muconic semialdehyde (R05295, EC 1.13.11.2). Catalysed by catechol 2,3-dioxygenase: K3U95_07500.
OPC8-CoA <=> trans-2-Enoyl-OPC8-CoA. OPC8-CoA + FAD <=> trans-2-Enoyl-OPC8-CoA + FADH2 (R07888, EC 1.3.3.6). Catalysed by acyl-CoA oxidase: K3U95_16430.
3-Oxo-OPC8-CoA <=> OPC6-CoA. OPC6-CoA + Acetyl-CoA <=> CoA + 3-Oxo-OPC8-CoA (R07891, EC 2.3.1.16). Catalysed by acetyl-CoA acyltransferase: K3U95_09015, K3U95_09210, K3U95_11290, K3U95_21660, K3U95_22140.
OPC6-CoA <=> trans-2-Enoyl-OPC6-CoA. OPC6-CoA + FAD <=> trans-2-Enoyl-OPC6-CoA + FADH2 (R07892, EC 1.3.3.6). Catalysed by acyl-CoA oxidase: K3U95_16430.
3-Oxo-OPC6-CoA <=> OPC4-CoA. OPC4-CoA + Acetyl-CoA <=> CoA + 3-Oxo-OPC6-CoA (R07895, EC 2.3.1.16). Catalysed by acetyl-CoA acyltransferase: K3U95_09015, K3U95_09210, K3U95_11290, K3U95_21660, K3U95_22140.
OPC4-CoA <=> trans-2-Enoyl-OPC4-CoA. OPC4-CoA + FAD <=> trans-2-Enoyl-OPC4-CoA + FADH2 (R07896, EC 1.3.3.6). Catalysed by acyl-CoA oxidase: K3U95_16430.
3-Oxo-OPC4-CoA <=> (+)-7-Isojasmonic acid CoA. (+)-7-Isojasmonic acid CoA + Acetyl-CoA <=> CoA + 3-Oxo-OPC4-CoA (R07899, EC 2.3.1.16). Catalysed by acetyl-CoA acyltransferase: K3U95_09015, K3U95_09210, K3U95_11290, K3U95_21660, K3U95_22140.
(2S)-Ethylmalonyl-CoA <=> (2R)-Ethylmalonyl-CoA (R09979, EC 5.1.99.1). Catalysed by methylmalonyl-CoA/ethylmalonyl-CoA epimerase: mce.
2-Oxoglutarate <=> L-Glutamate. L-Glutamate + NADP+ + H2O <=> 2-Oxoglutarate + Ammonia + NADPH + H+ (R00248, EC 1.4.1.13, 1.4.1.4). Catalysed by glutamate dehydrogenase (NADP+): gdhA (K3U95_22695); glutamate synthase (NADPH) large chain: gltB (K3U95_12425), gltB (K3U95_27810); glutamate synthase (NADPH) small chain: K3U95_12430, K3U95_27805.
D-Erythrose 4-phosphate + Glycerone phosphate <=> Sedoheptulose 1,7-bisphosphate. Sedoheptulose 1,7-bisphosphate <=> Glycerone phosphate + D-Erythrose 4-phosphate (R01829, EC 4.1.2.13). Catalysed by fructose-bisphosphate aldolase, class I: K3U95_13490; fructose-bisphosphate aldolase, class II: fbaA.
5'-Methylthioadenosine <=> S-Methyl-5-thio-D-ribose 1-phosphate. 5'-Methylthioadenosine + Orthophosphate <=> Adenine + S-Methyl-5-thio-D-ribose 1-phosphate (R01402, EC 2.4.2.28). Catalysed by 5'-methylthioadenosine phosphorylase: K3U95_04975; purine-nucleoside/S-methyl-5'-thioadenosine phosphorylase / adenosine deaminase: pgeF.
Cobalt-sirohydrochlorin <=> Cobalt-factor III. Cobalt-sirohydrochlorin + S-Adenosyl-L-methionine <=> Cobalt-factor III + S-Adenosyl-L-homocysteine (R05808, EC 2.1.1.151). Catalysed by precorrin-2 C20-methyltransferase / precorrin-3B C17-methyltransferase: K3U95_14915.
Cobalt-precorrin 4 <=> Cobalt-precorrin 5A. Cobalt-precorrin 4 + S-Adenosyl-L-methionine <=> Cobalt-precorrin 5A + S-Adenosyl-L-homocysteine (R05810, EC 2.1.1.271). Catalysed by precorrin-4/cobalt-precorrin-4 C11-methyltransferase: cobM.
Cobalt-precorrin 6 <=> Cobalt-dihydro-precorrin 6. Cobalt-precorrin 6 + NADH + H+ <=> Cobalt-dihydro-precorrin 6 + NAD+ (R05812, EC 1.3.1.106). Catalysed by precorrin-6A/cobalt-precorrin-6A reductase: K3U95_14935.
Cobalt-dihydro-precorrin 6 <=> Cobalt-precorrin 7. Cobalt-dihydro-precorrin 6 + S-Adenosyl-L-methionine <=> Cobalt-precorrin 7 + S-Adenosyl-L-homocysteine + CO2 (R07774, EC 2.1.1.196). Catalysed by precorrin-6B C5,15-methyltransferase / cobalt-precorrin-6B C5,C15-methyltransferase: K3U95_14945.
Cobalt-precorrin 7 <=> Cobalt-precorrin 8. Cobalt-precorrin 7 + S-Adenosyl-L-methionine <=> Cobalt-precorrin 8 + S-Adenosyl-L-homocysteine (R07775, EC 2.1.1.289). Catalysed by precorrin-6B C5,15-methyltransferase / cobalt-precorrin-6B C5,C15-methyltransferase: K3U95_14945.
Cobalt-precorrin 8 <=> Cobyrinate (R05814, EC 5.4.99.60). Catalysed by precorrin-8X/cobalt-precorrin-8 methylmutase: K3U95_14910.
Cobyrinate <=> Cob(II)yrinate a,c diamide. Cobyrinate + 2 L-Glutamine + 2 ATP + 2 H2O <=> Cob(II)yrinate a,c diamide + 2 L-Glutamate + 2 ADP + 2 Orthophosphate (R05815, EC 6.3.5.11). Catalysed by cobyrinic acid a,c-diamide synthase: K3U95_17510.
5-Methylphenazine-1-carboxylate <=> Pyocyanine. 5-Methylphenazine-1-carboxylate + NADH + Oxygen <=> Pyocyanine + NAD+ + CO2 + H2O (R11346, EC 1.14.13.218). Catalysed by 5-methylphenazine-1-carboxylate 1-monooxygenase: K3U95_14820.
Dolichyl phosphate D-mannose + [Protein]-L-serine <=> (Man)1 (Ser/Thr)1. Dolichyl phosphate D-mannose + [Protein]-L-serine <=> Dolichyl phosphate + G13027 (R07620, EC 2.4.1.109). Catalysed by dolichyl-phosphate-mannose-protein mannosyltransferase: K3U95_22725.
5-Aminopentanoate <=> 5-Oxopentanoate. 5-Aminopentanoate + 2-Oxoglutarate <=> 5-Oxopentanoate + L-Glutamate (R02274, EC 2.6.1.48). Catalysed by 4-aminobutyrate aminotransferase / (S)-3-amino-2-methylpropionate transaminase / 5-aminovalerate transaminase: gabT.
5-Oxopentanoate <=> Glutarate. 5-Oxopentanoate + NAD+ + H2O <=> Glutarate + NADH + H+ (R02401, EC 1.2.1.20). Catalysed by succinate-semialdehyde dehydrogenase / glutarate-semialdehyde dehydrogenase: K3U95_02845, K3U95_06930, K3U95_23200, K3U95_24970, K3U95_27095, K3U95_27790.
Glutaryl-CoA <=> Crotonoyl-CoA. Glutaryl-CoA + Electron-transferring flavoprotein <=> Crotonoyl-CoA + Reduced electron-transferring flavoprotein + CO2 (R02488, EC 1.3.8.6). Catalysed by glutaryl-CoA dehydrogenase: K3U95_06990.
L-2-Aminoadipate 6-semialdehyde <=> L-2-Aminoadipate (R13037). Catalysed by L-aminoadipate-semialdehyde dehydrogenase: K3U95_20840.
D-Glycerate <=> 2-Phospho-D-glycerate. D-Glycerate + ATP <=> 2-Phospho-D-glycerate + ADP (R08572, EC 2.7.1.165). Catalysed by glycerate 2-kinase: K3U95_17855.
2-Phosphoglycolate <=> Glycolate. 2-Phosphoglycolate + H2O <=> Glycolate + Orthophosphate (R01334, EC 3.1.3.18). Catalysed by phosphoglycolate phosphatase: K3U95_15845.
Glycolate + Oxygen <=> Glyoxylate + Hydrogen peroxide (R00475, EC 1.1.3.15). Catalysed by glycolate dehydrogenase FAD-linked subunit: K3U95_01380, K3U95_20930.
3-Ketoglutaryl-[acp] methyl ester <=> 3-Hydroxyglutaryl-[acp] methyl ester. 3-Ketoglutaryl-[acp] methyl ester + NADPH + H+ <=> 3-Hydroxyglutaryl-[acp] methyl ester + NADP+ (R10116, EC 1.1.1.100). Catalysed by 3-oxoacyl-[acyl-carrier protein] reductase: fabG, K3U95_01550, K3U95_07445, K3U95_09130, K3U95_09200, K3U95_16215, K3U95_19915, K3U95_25360.
3-Ketopimeloyl-[acp] methyl ester <=> 3-Hydroxypimeloyl-[acp] methyl ester. 3-Ketopimeloyl-[acp] methyl ester + NADPH + H+ <=> 3-Hydroxypimeloyl-[acp] methyl ester + NADP+ (R10120, EC 1.1.1.100). Catalysed by 3-oxoacyl-[acyl-carrier protein] reductase: fabG, K3U95_01550, K3U95_07445, K3U95_09130, K3U95_09200, K3U95_16215, K3U95_19915, K3U95_25360.
Uridine <=> alpha-D-Ribose 1-phosphate. Uridine + Orthophosphate <=> Uracil + alpha-D-Ribose 1-phosphate (R01876, EC 2.4.2.2). Catalysed by purine/pyrimidine-nucleoside phosphorylase: K3U95_05245.
D-Ribulose 1-phosphate <=> Glycerone phosphate. D-Ribulose 1-phosphate <=> Glycerone phosphate + Glycolaldehyde (R12696, EC 4.1.2.17). Catalysed by L-fuculose-phosphate aldolase: K3U95_20020.
2-Methoxy-6-all-trans-polyprenyl-1,4-benzoquinol <=> 5-Methoxy-2-methyl-3-(all-trans-polyprenyl)benzene-1,4-diol. S-Adenosyl-L-methionine + 2-Methoxy-6-all-trans-polyprenyl-1,4-benzoquinol <=> S-Adenosyl-L-homocysteine + 5-Methoxy-2-methyl-3-(all-trans-polyprenyl)benzene-1,4-diol (R09737, EC 2.1.1.201). Catalysed by demethylmenaquinone methyltransferase / 2-methoxy-6-polyprenyl-1,4-benzoquinol methylase: K3U95_05165.
UDP-glucose <=> UDP-glucuronate. UDP-glucose + H2O + 2 NAD+ <=> UDP-glucuronate + 2 NADH + 2 H+ (R00286, EC 1.1.1.22). Catalysed by UDPglucose 6-dehydrogenase: K3U95_03280, K3U95_20695.
Xylitol <=> D-Xylulose. Xylitol + NAD+ <=> D-Xylulose + NADH + H+ (R01896, EC 1.1.1.14). Catalysed by L-iditol 2-dehydrogenase: K3U95_07035, K3U95_11780.
4-Methylbenzyl alcohol <=> p-Tolualdehyde. 4-Methylbenzyl alcohol + NAD+ <=> p-Tolualdehyde + NADH + H+ (R05282, EC 1.1.1.90). Catalysed by aryl-alcohol dehydrogenase: K3U95_19900.
2-Methylbenzyl alcohol <=> 2-Methylbenzaldehyde. 2-Methylbenzyl alcohol + NAD+ <=> 2-Methylbenzaldehyde + NADH + H+ (R05348, EC 1.1.1.90). Catalysed by aryl-alcohol dehydrogenase: K3U95_19900.
3-Methylbenzyl alcohol <=> 3-Methylbenzaldehyde. 3-Methylbenzyl alcohol + NAD+ <=> 3-Methylbenzaldehyde + NADH + H+ (R05347, EC 1.1.1.90). Catalysed by aryl-alcohol dehydrogenase: K3U95_19900.
2-(1,2-Epoxy-1,2-dihydrophenyl)acetyl-CoA <=> 2-Oxepin-2(3H)-ylideneacetyl-CoA (R09837, EC 5.3.3.18). Catalysed by 2-(1,2-epoxy-1,2-dihydrophenyl)acetyl-CoA isomerase: K3U95_15780, K3U95_19190.
3-Oxo-5,6-dehydrosuberyl-CoA <=> 5-Carboxy-2-pentenoyl-CoA. 3-Oxo-5,6-dehydrosuberyl-CoA + CoA <=> 5-Carboxy-2-pentenoyl-CoA + Acetyl-CoA (R09839, EC 2.3.1.223). Catalysed by 2-(1,2-epoxy-1,2-dihydrophenyl)acetyl-CoA isomerase: K3U95_15780, K3U95_19190.
5-Carboxy-2-pentenoyl-CoA <=> (3S)-3-Hydroxyadipyl-CoA. 5-Carboxy-2-pentenoyl-CoA + H2O <=> (3S)-3-Hydroxyadipyl-CoA (R06942, EC 4.2.1.17). Catalysed by enoyl-CoA hydratase: K3U95_09795, K3U95_11945, K3U95_18560, K3U95_22080; 3-hydroxyacyl-CoA dehydrogenase / enoyl-CoA hydratase / 3-hydroxybutyryl-CoA epimerase: K3U95_24110.
(3S)-3-Hydroxyadipyl-CoA <=> 3-Oxoadipyl-CoA. (3S)-3-Hydroxyadipyl-CoA + NAD+ <=> 3-Oxoadipyl-CoA + NADH + H+ (R06941, EC 1.1.1.157, 1.1.1.35). Catalysed by 3-hydroxybutyryl-CoA dehydrogenase: K3U95_00695, K3U95_04510; 3-hydroxyacyl-CoA dehydrogenase / enoyl-CoA hydratase / 3-hydroxybutyryl-CoA epimerase: K3U95_24110.
3-Oxoadipyl-CoA <=> Succinyl-CoA. Succinyl-CoA + Acetyl-CoA <=> CoA + 3-Oxoadipyl-CoA (R00829, EC 2.3.1.16). Catalysed by acetyl-CoA acyltransferase: K3U95_09015, K3U95_09210, K3U95_11290, K3U95_21660, K3U95_22140.
3,4-Dihydroxy-L-phenylalanine <=> 4,5-seco-Dopa. 3,4-Dihydroxy-L-phenylalanine + Oxygen <=> 4,5-seco-Dopa (R08836, EC 1.13.11.-). Catalysed by 4,5-DOPA dioxygenase extradiol: ygiD (K3U95_00265).
Pyruvate <=> L-Alanine. L-Alanine + 2-Oxoglutarate <=> Pyruvate + L-Glutamate (R00258, EC 2.6.1.2). Catalysed by alanine-synthesizing transaminase: K3U95_03325.
5,10-Methylenetetrahydromethanopterin <=> 5-Methyl-5,6,7,8-tetrahydromethanopterin. 5,10-Methylenetetrahydromethanopterin + Reduced coenzyme F420 <=> 5-Methyl-5,6,7,8-tetrahydromethanopterin + Coenzyme F420 (R04464, EC 1.5.98.2). Catalysed by 5,10-methylenetetrahydromethanopterin reductase: K3U95_03240.
(6Z,9Z,12Z,15Z,18Z,21Z)-Tetracosahexaenoyl-CoA => (2E,6Z,9Z,12Z,15Z,18Z,21Z)-Tetracosaheptaenoyl-CoA. (6Z,9Z,12Z,15Z,18Z,21Z)-Tetracosahexaenoyl-CoA + Oxygen <=> (2E,6Z,9Z,12Z,15Z,18Z,21Z)-Tetracosaheptaenoyl-CoA + Hydrogen peroxide (R07934, EC 1.3.3.6). Catalysed by acyl-CoA oxidase: K3U95_16430.
(6Z,9Z,12Z,15Z,18Z)-Tetracosapentaenoyl-CoA => (2E,6Z,9Z,12Z,15Z,18Z)-Tetracosahexaenoyl-CoA. (6Z,9Z,12Z,15Z,18Z)-Tetracosapentaenoyl-CoA + Oxygen <=> (2E,6Z,9Z,12Z,15Z,18Z)-Tetracosahexaenoyl-CoA + Hydrogen peroxide (R07950, EC 1.3.3.6). Catalysed by acyl-CoA oxidase: K3U95_16430.
Anthraniloyl-CoA <=> 2-Methylquinolin-4-ol. Anthraniloyl-CoA + 2 Malonyl-CoA <=> 2-Methylquinolin-4-ol + 3 CO2 + 3 CoA (R12049, EC 2.3.1.-). Catalysed by acyl carrier protein: K3U95_09945, K3U95_15990, K3U95_19475, K3U95_25670.
Indoleglycerol phosphate <=> Indole. Indoleglycerol phosphate <=> Indole + D-Glyceraldehyde 3-phosphate (R02340, EC 4.2.1.20). Catalysed by tryptophan synthase alpha chain: trpA; tryptophan synthase beta chain: trpB; tryptophan synthase beta chain: K3U95_12730.
Acetate <=> Acetyl-CoA. ATP + Acetate + CoA <=> AMP + Diphosphate + Acetyl-CoA (R00235, EC 6.2.1.1). Catalysed by acetyl-CoA synthetase: K3U95_23755, acs (K3U95_26350).
2-Amino-3-carboxymuconate semialdehyde <=> 2-Aminomuconate semialdehyde. 2-Amino-3-carboxymuconate semialdehyde <=> 2-Aminomuconate semialdehyde + CO2 (R04323, EC 4.1.1.45). Catalysed by aminocarboxymuconate-semialdehyde decarboxylase: K3U95_16180.
5,10-Methylenetetrahydrofolate <=> 5-Methyltetrahydrofolate. 5-Methyltetrahydrofolate + NAD+ <=> 5,10-Methylenetetrahydrofolate + NADH + H+ (R07168, EC 1.5.1.54). Catalysed by methylenetetrahydrofolate reductase (NADH): K3U95_02040; methionine synthase / methylenetetrahydrofolate reductase (NADH): K3U95_02080.
2-Oxo-3-hydroxy-4-phosphobutanoate <=> O-Phospho-4-hydroxy-L-threonine. O-Phospho-4-hydroxy-L-threonine + 2-Oxoglutarate <=> 2-Oxo-3-hydroxy-4-phosphobutanoate + L-Glutamate (R05085, EC 2.6.1.52). Catalysed by phosphoserine aminotransferase: serC.
Pyridoxine phosphate <=> Pyridoxal phosphate. Pyridoxine phosphate + Oxygen <=> Hydrogen peroxide + Pyridoxal phosphate (R00278, EC 1.4.3.5). Catalysed by pyridoxamine 5'-phosphate oxidase: pdxH (K3U95_23885).
L-4-Hydroxyphenylglycine + L-Arginine + L-Serine <=> Nocardicin G. 5 ATP + 3 L-4-Hydroxyphenylglycine + L-Arginine + L-Serine + H2O <=> 5 AMP + 5 Diphosphate + Nocardicin G + L-4-Hydroxyphenylglycyl-L-arginine (R10880). Catalysed by MbtH protein: K3U95_16600.
Thiamin monophosphate <=> Thiamine. Thiamin monophosphate + H2O <=> Thiamine + Orthophosphate (R02135, EC 3.1.3.100). Catalysed by ribosome biogenesis GTPase / thiamine phosphate phosphatase: rsgA (K3U95_20260).
2-trans,6-trans-Farnesal <=> Farnesoic acid. 2-trans,6-trans-Farnesal + NAD+ + H2O <=> Farnesoic acid + NADH + H+ (R08146, EC 1.2.1.3). Catalysed by aldehyde dehydrogenase (NAD+): K3U95_01350, K3U95_01425, K3U95_09405, K3U95_09455, K3U95_11000, K3U95_11480, K3U95_17805, K3U95_19065, K3U95_24715.
5-Hydroxy-2-oxo-4-ureido-2,5-dihydro-1H-imidazole-5-carboxylate <=> (S)-Allantoin. 5-Hydroxy-2-oxo-4-ureido-2,5-dihydro-1H-imidazole-5-carboxylate <=> (S)-Allantoin + CO2 (R06604, EC 4.1.1.97). Catalysed by 2-oxo-4-hydroxy-4-carboxy-5-ureidoimidazoline decarboxylase: K3U95_26070.
(S)-Allantoin <=> Allantoate. (S)-Allantoin + H2O <=> Allantoate (R02425, EC 3.5.2.5). Catalysed by allantoinase: allB (K3U95_13090).
L-Threonine <=> 2-Oxobutanoate. L-Threonine <=> 2-Oxobutanoate + Ammonia (R00996, EC 4.3.1.19). Catalysed by threonine dehydratase: ilvA (K3U95_12200).
(2R)-3-Sulfolactate <=> 3-Sulfopyruvate. (2R)-3-Sulfolactate + NAD+ <=> 3-Sulfopyruvate + NADH + H+ (R07136, EC 1.1.1.37). Catalysed by malate dehydrogenase: K3U95_20600.
Homogentisate <=> 4-Maleylacetoacetate. Homogentisate + Oxygen <=> 4-Maleylacetoacetate (R02519, EC 1.13.11.5). Catalysed by homogentisate 1,2-dioxygenase: K3U95_19705.
Propanoyl-CoA <=> Propenoyl-CoA. Propanoyl-CoA + Oxygen <=> Propenoyl-CoA + Hydrogen peroxide (R12356, EC 1.3.3.6). Catalysed by acyl-CoA oxidase: K3U95_16430.
3-Oxopropanoate <=> Acetyl-CoA. 3-Oxopropanoate + CoA + NAD+ <=> Acetyl-CoA + CO2 + NADH + H+ (R00705, EC 1.2.1.18, 1.2.1.27). Catalysed by malonate-semialdehyde dehydrogenase (acetylating) / methylmalonate-semialdehyde dehydrogenase: K3U95_02145, K3U95_06585, K3U95_17990.
3-Oxopropanoate <=> Acetyl-CoA. 3-Oxopropanoate + CoA + NADP+ <=> Acetyl-CoA + CO2 + NADPH + H+ (R00706, EC 1.2.1.18). Catalysed by malonate-semialdehyde dehydrogenase (acetylating) / methylmalonate-semialdehyde dehydrogenase: K3U95_02145, K3U95_06585, K3U95_17990.
2-Hydroxycyclohexane-1-carbonyl-CoA <=> 2-Oxocyclohexane-1-carbonyl-CoA. 2-Hydroxycyclohexane-1-carbonyl-CoA + NAD+ <=> 2-Oxocyclohexane-1-carbonyl-CoA + NADH + H+ (R05582, EC 1.1.1.-). Catalysed by 2-hydroxycyclohexanecarboxyl-CoA dehydrogenase: K3U95_01320, K3U95_09450, K3U95_18735, K3U95_22785, K3U95_28045.
Acetoacetate <=> (R)-3-Hydroxybutanoate. (R)-3-Hydroxybutanoate + NAD+ <=> Acetoacetate + NADH + H+ (R01361, EC 1.1.1.30). Catalysed by 3-hydroxybutyrate dehydrogenase: K3U95_25405.
L-Serine <=> Pyruvate. L-Serine <=> Pyruvate + Ammonia (R00220, EC 4.3.1.17, 4.3.1.19). Catalysed by L-serine dehydratase: K3U95_03445; threonine dehydratase: ilvA.
3-Aminopropanal <=> beta-Alanine. 3-Aminopropanal + NAD+ + H2O <=> beta-Alanine + NADH + H+ (R00904, EC 1.2.1.3). Catalysed by aldehyde dehydrogenase (NAD+): K3U95_01350, K3U95_01425, K3U95_09405, K3U95_09455, K3U95_11000, K3U95_11480, K3U95_17805, K3U95_19065, K3U95_24715.
8-Amino-7-(carboxyamino)nonanoate <=> Dethiobiotin. 8-Amino-7-(carboxyamino)nonanoate + ATP <=> Dethiobiotin + ADP + Orthophosphate (R12934, EC 6.3.3.3). Catalysed by dethiobiotin synthetase: bioD.
D-Glucose 1-phosphate <=> CDP-glucose. CTP + D-Glucose 1-phosphate <=> Diphosphate + CDP-glucose (R00956, EC 2.7.7.33). Catalysed by glucose-1-phosphate cytidylyltransferase: K3U95_04650.
1D-myo-Inositol 3-phosphate <=> myo-Inositol. 1D-myo-Inositol 3-phosphate + H2O <=> myo-Inositol + Orthophosphate (R01187, EC 3.1.3.25). Catalysed by myo-inositol-1(or 4)-monophosphatase: K3U95_12340, K3U95_16820.
L-Arginine <=> Agmatine. L-Arginine <=> Agmatine + CO2 (R00566, EC 4.1.1.19). Catalysed by arginine decarboxylase: K3U95_01180.
sn-Glycerol 3-phosphate <=> 1-Acyl-sn-glycerol 3-phosphate. sn-Glycerol 3-phosphate + Acyl-CoA <=> 1-Acyl-sn-glycerol 3-phosphate + CoA (R00851, EC 2.3.1.15). Catalysed by glycerol-3-phosphate O-acyltransferase: K3U95_10035.
1-Acyl-sn-glycerol 3-phosphate <=> Phosphatidate. Phosphatidate + CoA <=> 1-Acyl-sn-glycerol 3-phosphate + Acyl-CoA (R02241, EC 2.3.1.51). Catalysed by 1-acyl-sn-glycerol-3-phosphate acyltransferase: K3U95_15520.
1,2-Diacyl-sn-glycerol <=> Triacylglycerol. Triacylglycerol + CoA <=> 1,2-Diacyl-sn-glycerol + Acyl-CoA (R02251, EC 2.3.1.20). Catalysed by wax synthase / diacylglycerol O-acyltransferase: K3U95_01285, K3U95_09630, K3U95_10025, K3U95_15770, K3U95_16870, K3U95_20300, K3U95_27155; diacylglycerol O-acyltransferase / trehalose O-mycolyltransferase / mycolyltransferase Ag85: K3U95_05105, K3U95_13780, K3U95_19685, K3U95_27550, K3U95_28245.
2,5-Dioxopentanoate <=> 2-Oxoglutarate. 2,5-Dioxopentanoate + NADP+ + H2O <=> 2-Oxoglutarate + NADPH + H+ (R00264, EC 1.2.1.26, 1.2.1.3). Catalysed by aldehyde dehydrogenase (NAD+): K3U95_01350, K3U95_01425, K3U95_09405, K3U95_09455, K3U95_11000, K3U95_11480, K3U95_17805, K3U95_19065, K3U95_24715; 2,5-dioxopentanoate dehydrogenase: K3U95_26145.
Sedoheptulose 7-phosphate <=> D-glycero-alpha-D-manno-Heptose 7-phosphate (R09769, EC 5.3.1.28). Catalysed by D-sedoheptulose 7-phosphate isomerase: K3U95_20715.
1-Acylglycerol <=> Glycerol. 1-Acylglycerol + H2O <=> Glycerol + Fatty acid (R01351, EC 3.1.1.23). Catalysed by acylglycerol lipase: K3U95_00955.
Benzyl alcohol <=> Benzaldehyde. Benzyl alcohol + NAD+ <=> Benzaldehyde + NADH + H+ (R01763, EC 1.1.1.90). Catalysed by aryl-alcohol dehydrogenase: K3U95_19900.
Malonyl-CoA <=> 6-Methylsalicylate. Acetyl-CoA + 3 Malonyl-CoA + NADPH + H+ <=> 6-Methylsalicylate + 4 CoA + 3 CO2 + NADP+ + H2O (R07253, EC 2.3.1.165). Catalysed by 6-methylsalicylic acid synthase: K3U95_16650.
L-Arogenate <=> L-Phenylalanine. L-Arogenate <=> L-Phenylalanine + H2O + CO2 (R00691, EC 4.2.1.51). Catalysed by prephenate dehydratase: pheA.
L-Glutamate 5-semialdehyde <=> L-Glutamate. L-Glutamate 5-semialdehyde + NADP+ + H2O <=> L-Glutamate + NADPH + H+ (R13148, EC 1.2.1.88). Catalysed by 1-pyrroline-5-carboxylate dehydrogenase: pruA (K3U95_21295).
O-Acetyl-L-serine + Hydrogen sulfide <=> L-Cysteine. O-Acetyl-L-serine + Hydrogen sulfide <=> L-Cysteine + Acetate (R00897, EC 2.5.1.47). Catalysed by cysteine synthase: K3U95_26435.
Betaine aldehyde <=> Betaine. Betaine aldehyde + NAD+ + H2O <=> Betaine + NADH + 2 H+ (R02565, EC 1.2.1.8). Catalysed by betaine-aldehyde dehydrogenase: K3U95_07905.
Betaine aldehyde <=> Betaine. Betaine aldehyde + NADP+ + H2O <=> Betaine + NADPH + 2 H+ (R02566, EC 1.2.1.8). Catalysed by betaine-aldehyde dehydrogenase: K3U95_07905.
Starch <=> D-Glucose 1-phosphate. Starch + Orthophosphate <=> Amylose + D-Glucose 1-phosphate (R02111, EC 2.4.1.1). Catalysed by glycogen phosphorylase: K3U95_08705; 4-alpha-glucanotransferase: malQ (K3U95_14150).
Hexadecanoic acid <=> Palmitoyl-CoA. ATP + Hexadecanoic acid + CoA <=> AMP + Palmitoyl-CoA + Diphosphate (R01280, EC 6.2.1.3). Catalysed by long-chain-fatty-acid---CoA ligase: K3U95_15545, K3U95_19260.
Ubiquinone + NADH + H+ => Ubiquinol + NAD+. Ubiquinone + NADH + H+ + 4 H+ <=> Ubiquinol + NAD+ + 4 H+ (R11945, EC 7.1.1.2). Catalysed by NADH-quinone oxidoreductase subunit A: K3U95_19765; NADH-quinone oxidoreductase subunit B: K3U95_19770; NADH-quinone oxidoreductase subunit C: K3U95_19775; NADH-quinone oxidoreductase subunit D: K3U95_19780; NADH-quinone oxidoreductase subunit E: nuoE (K3U95_19785); NADH-quinone oxidoreductase subunit F: nuoF (K3U95_19790); NADH-quinone oxidoreductase subunit G: K3U95_19795; NADH-quinone oxidoreductase subunit H: nuoH (K3U95_19800); NADH-quinone oxidoreductase subunit I: nuoI (K3U95_19805); NADH-quinone oxidoreductase subunit J: K3U95_19810; NADH-quinone oxidoreductase subunit K: nuoK (K3U95_19815); NADH-quinone oxidoreductase subunit L: nuoL (K3U95_19820); NADH-quinone oxidoreductase subunit M: K3U95_19825; NADH-quinone oxidoreductase subunit N: nuoN (K3U95_19830).
D-Ribose 5-phosphate <=> 5-Phospho-alpha-D-ribose 1-diphosphate. ATP + D-Ribose 5-phosphate <=> AMP + 5-Phospho-alpha-D-ribose 1-diphosphate (R01049, EC 2.7.6.1). Catalysed by ribose-phosphate pyrophosphokinase: K3U95_22605.
D-Ribose 5-phosphate + D-Glyceraldehyde 3-phosphate + L-Glutamine <=> Pyridoxal phosphate. D-Ribose 5-phosphate + D-Glyceraldehyde 3-phosphate + L-Glutamine <=> Pyridoxal phosphate + L-Glutamate + 3 H2O + Orthophosphate (R10089, EC 4.3.3.6). Catalysed by pyridoxal 5'-phosphate synthase pdxS subunit: pdxS (K3U95_02280), pdxS (K3U95_10960); pyridoxal 5'-phosphate synthase pdxT subunit: pdxT (K3U95_10970).
2-Oxoadipate <=> Glutaryl-CoA. 2-Oxoadipate + CoA + NAD+ <=> Glutaryl-CoA + CO2 + NADH + H+ (R01933, EC 1.2.1.-). Catalysed by dihydrolipoyl dehydrogenase: lpdA.
Malonyl-[acyl-carrier protein] + Hexadecanoyl-[acp] <=> 3-Oxostearoyl-[acp]. Hexadecanoyl-[acp] + Malonyl-[acyl-carrier protein] <=> 3-Oxostearoyl-[acp] + Acyl-carrier protein + CO2 (R07762, EC 2.3.1.-). Catalysed by fatty acid synthase, bacteria type: K3U95_09645.
3-Oxostearoyl-[acp] <=> (3R)-3-Hydroxyoctadecanoyl-[acyl-carrier protein]. 3-Oxostearoyl-[acp] + NADPH + H+ <=> (3R)-3-Hydroxyoctadecanoyl-[acyl-carrier protein] + NADP+ (R07763, EC 1.1.1.100, 2.3.1.-). Catalysed by 3-oxoacyl-[acyl-carrier protein] reductase: fabG, K3U95_01550, K3U95_07445, K3U95_09130, K3U95_09200, K3U95_16215, K3U95_19915, K3U95_25360; fatty acid synthase, bacteria type: K3U95_09645.
(3R)-3-Hydroxyoctadecanoyl-[acyl-carrier protein] <=> (2E)-Octadecenoyl-[acp]. (3R)-3-Hydroxyoctadecanoyl-[acyl-carrier protein] <=> (2E)-Octadecenoyl-[acp] + H2O (R07764, EC 2.3.1.-). Catalysed by fatty acid synthase, bacteria type: K3U95_09645.
(2E)-Octadecenoyl-[acp] <=> Octadecanoyl-[acyl-carrier protein]. (2E)-Octadecenoyl-[acp] + NADH + H+ <=> Octadecanoyl-[acyl-carrier protein] + NAD+ (R07765, EC 2.3.1.-). Catalysed by fatty acid synthase, bacteria type: K3U95_09645.
Retinol <=> Retinal. Retinol + NAD+ <=> Retinal + NADH + H+ (R02124, EC 1.1.1.1). Catalysed by alcohol dehydrogenase: K3U95_01850, K3U95_13280, K3U95_19840; S-(hydroxymethyl)glutathione dehydrogenase / alcohol dehydrogenase: K3U95_00940, K3U95_05300, K3U95_24750; alcohol dehydrogenase, propanol-preferring: K3U95_12785, K3U95_13890, K3U95_16485.
CoA <=> Acyl-carrier protein. CoA + Apo-[acyl-carrier protein] <=> Adenosine 3',5'-bisphosphate + Acyl-carrier protein (R01625, EC 2.7.8.7). Catalysed by holo-[acyl-carrier protein] synthase: K3U95_09650.
Pantetheine 4'-phosphate <=> Dephospho-CoA. Dephospho-CoA + H2O <=> Pantetheine 4'-phosphate + AMP (R03036, EC 3.6.1.9). Catalysed by nucleoside triphosphate diphosphatase: K3U95_22565.
Hexadecanoyl-[acp] <=> Hexadecenoyl-[acyl-carrier protein]. Hexadecanoyl-[acp] + 2 Reduced ferredoxin + Oxygen + 2 H+ <=> Hexadecenoyl-[acyl-carrier protein] + 2 Oxidized ferredoxin + 2 H2O (R08161, EC 1.14.19.2). Catalysed by acyl-[acyl-carrier protein] desaturase: K3U95_12925, K3U95_24370, K3U95_27335; acyl-[acyl-carrier protein] desaturase: K3U95_21920.
Hexadecanoyl-[acp] <=> Palmitoyl-CoA. Hexadecanoyl-[acp] + CoA <=> Palmitoyl-CoA + Acyl-carrier protein (R10700, EC 2.3.1.-). Catalysed by fatty acid synthase, bacteria type: K3U95_09645.
Acetoacetyl-CoA <=> Acetoacetate. ATP + Acetoacetate + CoA <=> AMP + Diphosphate + Acetoacetyl-CoA (R01357, EC 6.2.1.16). Catalysed by acetoacetyl-CoA synthetase: K3U95_25400.
Acetoacetyl-CoA <=> (S)-3-Hydroxybutanoyl-CoA. (S)-3-Hydroxybutanoyl-CoA + NADP+ <=> Acetoacetyl-CoA + NADPH + H+ (R01976, EC 1.1.1.157). Catalysed by 3-hydroxybutyryl-CoA dehydrogenase: K3U95_00695, K3U95_04510.
(S)-3-Hydroxybutanoyl-CoA <=> (R)-3-Hydroxybutanoyl-CoA (R03276, EC 5.1.2.3). Catalysed by 3-hydroxyacyl-CoA dehydrogenase / enoyl-CoA hydratase / 3-hydroxybutyryl-CoA epimerase: K3U95_24110.

Name of this pathway: Metabolic pathways - Mycolicibacterium senegalense
KEGG pathway msen01100
